Nucleotide interconversion in Escherichia coli 5 0588
Subsystem of AGORA2 Escherichia coli 5 0588, a genome-scale metabolic model of Escherichia coli 5 0588, version 2.01. It holds 87 reactions and 75 genes.

1. 2,3-Cyclic UMP 3-nucleotidohydrolase, EC 3.1.4.16
   2,3-cyclic UMP(1-) + Water -> 3-UMP(2-) + proton  (cytosol)
   Genes: EC50588_RS05450

2. 2,3-Cyclic CMP 3-nucleotidohydrolase, EC 3.1.4.16
   2,3-Cyclic CMP + Water -> 3-cmp + proton  (cytosol)
   Genes: EC50588_RS05450

3. 2,3-Cyclic AMP 3-nucleotidohydrolase, EC 3.1.4.16
   2,3-Cyclic AMP + Water -> 3-AMP(2-) + proton  (cytosol)
   Genes: EC50588_RS05450

4. 2,3-Cyclic GMP 3-nucleotidohydrolase, EC 3.1.4.16
   2,3-Cyclic GMP + Water -> 3-GMP + proton  (cytosol)
   Genes: EC50588_RS05450

5. Adenylate Kinase, EC 2.7.4.3
   AMP + ATP <-> 2 ADP  (cytosol)
   Genes: 869671.4.4411_17.peg

6. Adentylate Kinase (GTP), EC 2.7.4.10, 2.7.4.4
   AMP + GTP <-> ADP + GDP  (cytosol)
   Genes: 869671.4.4411_17.peg

7. Adenylate Cyclase, EC 4.6.1.1
   ATP -> 3,5-cyclic AMP(1-) + Diphosphate  (cytosol)
   Genes: (EC50588_RS11150 or WP_000281702.1 or EC50588_RS07735) or (EC50588_RS07735 or EC50588_RS11150 or WP_000281702.1)

8. 3, 5-Cyclic-Nucleotide Phosphodiesterase, EC 3.1.4.17, 3.1.4.53
   3,5-cyclic AMP(1-) + Water -> AMP + proton  (cytosol)
   Genes: EC50588_RS11050

9. ADPribose Diphosphatase, EC 3.6.1.13
   ADPribose + Water -> AMP + 2 proton + alpha-D-Ribose 5-phosphate  (cytosol)
   Genes: WP_000917117.1 or EC50588_RS11060

10. AMP nucleosidase, EC 3.2.2.4
   AMP + Water -> Adenine + alpha-D-Ribose 5-phosphate  (cytosol)
   Genes: EC50588_RS16870 or WP_001060244.1

11. adenine deaminase, EC 3.5.4.2
   Adenine + Water + proton -> Hypoxanthine + Ammonium  (cytosol)
   Genes: WP_001065695.1 or EC50588_RS08435

12. hypoxanthine dehydrogenase, EC 1.17.1.4
   Water + Hypoxanthine + Nicotinamide adenine dinucleotide -> proton + Nicotinamide adenine dinucleotide - reduced + Xanthine  (cytosol)
   Genes: EC50588_RS03345 or EC50588_RS12400 or EC50588_RS12395 or EC50588_RS12390

13. Purine-Nucleoside Phosphorylase (Xanthosine), EC 2.4.2.-, 2.4.2.1
   hydrogenphosphate + xanthosine <-> alpha-D-Ribose 1-phosphate + Xanthine  (cytosol)
   Genes: EC50588_RS04735 or EC50588_RS14480 or (WP_071532394.1 or WP_000224877.1)

14. Purine-Nucleoside Phosphorylase (Adenosine), EC 2.4.2.1
   Adenosine + hydrogenphosphate <-> Adenine + alpha-D-Ribose 1-phosphate  (cytosol)
   Genes: EC50588_RS04735 or EC50588_RS14480 or (WP_000224877.1 or WP_071532394.1)

15. Ap4A hydrolase, EC 3.6.1.41
   P(1),P(4)-bis(5-adenosyl) tetraphosphate(4-) + Water -> 2 ADP + 2 proton  (cytosol)
   Genes: EC50588_RS04420

16. 3, 5-Bisphosphate Nucleotidase, EC 3.1.3.7, 3.1.3.97
   Water + adenosine 3,5-bismonophosphate(4-) -> AMP + hydrogenphosphate  (cytosol)
   Genes: EC50588_RS05445 or WP_001241868.1

17. 3,5-Cyclic-nucleotide 5-nucleotidohydrolase
   3,5-Cyclic nucleotide + Water <-> Nucleoside 5-phosphate  (cytosol)
   Genes: EC50588_RS11050

18. ATPcytidine 5-Phosphotransferase, EC 2.7.1.213, 2.7.1.48
   ATP + Cytidine -> ADP + CMP + proton  (cytosol)
   Genes: EC50588_RS16490 or WP_001295424.1 or (EC50588_RS12715 or WP_000808376.1)

19. cytidine kinase (GTP), EC 2.7.1.213, 2.7.1.48
   Cytidine + GTP -> CMP + GDP + proton  (cytosol)
   Genes: EC50588_RS16490 or WP_001295424.1 or (WP_000808376.1 or EC50588_RS12715)

20. Cytidylate Kinase (CMP), EC 2.7.4.14, 2.7.4.25
   ATP + CMP <-> ADP + CDP  (cytosol)
   Genes: EC50588_RS20950 or WP_000125016.1

21. adenylate kinase (CTP)
   AMP + CTP <-> ADP + CDP  (cytosol)
   Genes: 869671.4.4411_17.peg

22. Nucleoside-Diphosphate Kinase (ATP:CDP), EC 2.7.4.6
   ATP + CDP <-> ADP + CTP  (cytosol)
   Genes: EC50588_RS13970 or WP_000963837.1

23. dCTP deaminase, EC 3.5.4.13
   CTP + Water + proton -> Ammonium + UTP  (cytosol)
   Genes: EC50588_RS16495 or WP_001234767.1

24. CTP Synthase (NH3), EC 6.3.4.2
   ATP + Ammonium + UTP -> ADP + CTP + 2 proton + hydrogenphosphate  (cytosol)
   Genes: EC50588_RS12830 or (EC50588_RS10815 or WP_000207683.1)

25. ribonucleoside-triphosphate reductase (CTP), EC 1.17.4.2
   CTP + Reduced thioredoxin -> dCTP + Water + Oxidized thioredoxin  (cytosol)
   Genes: EC50588_RS05335

26. adenylate kinase (dCTP)
   AMP + dCTP <-> ADP + dCDP  (cytosol)
   Genes: 869671.4.4411_17.peg

27. Cytidylate Kinase (dCMP), EC 2.7.4.13, 2.7.4.14, 2.7.4.25
   ATP + dCMP <-> ADP + dCDP  (cytosol)
   Genes: WP_000125016.1 or EC50588_RS20950

28. Nucleoside-Diphosphate Kinase (ATP:dCDP), EC 2.7.4.6
   ATP + dCDP <-> ADP + dCTP  (cytosol)
   Genes: EC50588_RS13970 or WP_000963837.1

29. dCTP deaminase, EC 3.5.4.13
   dCTP + Water + proton -> dUTP + Ammonium  (cytosol)
   Genes: EC50588_RS16495 or WP_001234767.1

30. adenylate kinase (dUTP)
   AMP + dUTP <-> ADP + dUDP  (cytosol)
   Genes: 869671.4.4411_17.peg

31. Nucleoside-Diphosphate Kinase (ATP:dUDP), EC 2.7.4.6
   ATP + dUDP <-> ADP + dUTP  (cytosol)
   Genes: EC50588_RS13970 or WP_000963837.1

32. ATP:dUMP Phosphotransferase, EC 3.2.1.18
   ATP + dUMP <-> ADP + dUDP  (cytosol)
   Genes: EC50588_RS08535 or WP_001295237.1 or EC50588_RS06275

33. UTPcytidine 5-phosphotransferase, EC 2.7.1.48
   Cytidine + UTP -> CMP + proton + UDP  (cytosol)
   Genes: EC50588_RS16490 or WP_001295424.1 or (EC50588_RS12715 or WP_000808376.1)

34. Nucleoside-Diphosphate Kinase (ATP:UDP), EC 2.7.4.6
   ATP + UDP <-> ADP + UTP  (cytosol)
   Genes: 869671.4.1974_16.peg

35. ribonucleoside-triphosphate reductase (UTP), EC 1.17.4.2
   Reduced thioredoxin + UTP -> dUTP + Water + Oxidized thioredoxin  (cytosol)
   Genes: EC50588_RS05335

36. Uridine triphosphate:AMP phosphotransferase, EC 2.7.4.10
   AMP + UTP <-> ADP + UDP  (cytosol)
   Genes: 869671.4.4411_17.peg

37. Ribonucleoside-Diphosphate Reductase (CDP), EC 1.17.4.1
   CDP + Reduced thioredoxin -> dCDP + Water + Oxidized thioredoxin  (cytosol)
   Genes: EC50588_RS15500 or (EC50588_RS13375 and EC50588_RS13385 and EC50588_RS13380) or EC50588_RS15505

38. Deoxyguanylate Kinase (dGMP:ATP), EC 2.7.4.12, 2.7.4.13, 2.7.4.8
   ATP + dGMP <-> ADP + dGDP  (cytosol)
   Genes: (WP_001295237.1 or EC50588_RS08535 or EC50588_RS06275) or (EC50588_RS08535 or WP_001295237.1 or EC50588_RS06275)

39. adenylate kinase (dGTP)
   AMP + dGTP <-> ADP + dGDP  (cytosol)
   Genes: 869671.4.4411_17.peg

40. Nucleoside-Diphosphate Kinase (ATP:dGDP), EC 2.7.4.6
   ATP + dGDP <-> ADP + dGTP  (cytosol)
   Genes: EC50588_RS13970 or WP_000963837.1

41. Nucleoside triphosphate tripolyhydrolase, EC 3.1.5.1
   dGTP + Water -> Deoxyguanosine + triphosphate(5-)  (cytosol)
   Genes: WP_000057067.1

42. adenylate kinase (Inorganic triphosphate), EC 2.7.4.3
   AMP + triphosphate(5-) <-> ADP + Diphosphate  (cytosol)
   Genes: WP_001220233.1 or EC50588_RS02450

43. Deoxyuridine Kinase (ATP:Deoxyuridine), EC 2.7.1.145, 2.7.1.21
   ATP + Deoxyuridine -> ADP + dUMP + proton  (cytosol)
   Genes: (EC50588_RS00440 or WP_000068079.1) or WP_001173673.1

44. Thymidylate Synthase, EC 2.1.1.45
   dUMP + 5,10-Methylenetetrahydrofolate -> 7,8-Dihydrofolate + dTMP  (cytosol)
   Genes: 869671.4.2270_20.peg

45. DTMP Kinase, EC 2.7.4.12, 2.7.4.13, 2.7.4.9
   ATP + dTMP -> ADP + dTDP  (cytosol)
   Genes: EC50588_RS21800 or WP_001257000.1

46. adenylate kinase (dTTP)
   AMP + dTTP <-> ADP + dTDP  (cytosol)
   Genes: 869671.4.4411_17.peg

47. Nucleoside-Diphosphate Kinase (ATP:dTDP), EC 2.7.4.6
   ATP + dTDP <-> ADP + dTTP  (cytosol)
   Genes: EC50588_RS13970 or WP_000963837.1

48. Deoxyuridine Phosphorylase, EC 2.4.2.1, 2.4.2.2, 2.4.2.3, 2.4.2.4
   Deoxyuridine + hydrogenphosphate <-> 2-Deoxy-D-ribose 1-phosphate + uracil  (cytosol)
   Genes: EC50588_RS04735 or (WP_071532394.1 or WP_000224877.1)

49. guanosine-5-triphosphate,3-diphosphate diphosphatase, EC 3.6.1.40
   Guanosine 3-diphosphate 5-triphosphate + Water -> proton + hydrogenphosphate + Guanosine 3,5-bis(diphosphate)  (cytosol)
   Genes: WP_001299253.1 or EC50588_RS07875

50. guanosine-3,5-bis(diphosphate) 3-diphosphatase, EC 3.1.7.2
   Water + Guanosine 3,5-bis(diphosphate) -> GDP + Diphosphate  (cytosol)
   Genes: EC50588_RS12810 or EC50588_RS08525

51. Inosine hydrolase, EC 3.2.2.8
   Water + Inosine -> Hypoxanthine + D-ribose  (cytosol)
   Genes: EC50588_RS04520 or EC50588_RS16065

52. Nucleoside-Diphosphate Kinase (ATP:GDP), EC 2.7.4.6
   ATP + GDP <-> ADP + GTP  (cytosol)
   Genes: EC50588_RS13970 or WP_000963837.1

53. Nucleoside-Diphosphate Kinase (ATP:DIDP), EC 2.7.4.6
   ATP + dIDP <-> ADP + dITP(4-)  (cytosol)
   Genes: WP_000963837.1

54. ATP:nucleoside-phosphate phosphotransferase
   ATP + Nucleoside phosphate <-> ADP + Nucleoside diphosphate  (cytosol)
   Genes: EC50588_RS06275 or WP_001295237.1 or EC50588_RS08535

55. 5-Nucleotidase (dAMP), EC 3.1.3.5, 3.1.3.89
   dAMP(2-) + Water -> 2-deoxyadenosine + hydrogenphosphate  (cytosol)
   Genes: EC50588_RS02420

56. Deoxyadenosine Deaminase, EC 3.5.4.4
   2-deoxyadenosine + Water + proton -> Deoxyinosine + Ammonium  (cytosol)
   Genes: WP_000567490.1 or EC50588_RS18550

57. 5-Nucleotidase (AMP), EC 3.1.3.5
   AMP + Water -> Adenosine + hydrogenphosphate  (cytosol)
   Genes: EC50588_RS02420

58. Adenosine Kinase, EC 2.7.1.20, 2.7.1.74
   Adenosine + ATP -> ADP + AMP + proton  (cytosol)
   Genes: EC50588_RS04170 or WP_001269527.1

59. 5-Nucleotidase (dGMP), EC 3.1.3.5, 3.1.3.89
   dGMP + Water -> Deoxyguanosine + hydrogenphosphate  (cytosol)
   Genes: EC50588_RS02420

60. 3, 5-Cyclic-Nucleotide Phosphodiesterase, EC 3.1.4.17, 3.1.4.35
   3,5-cyclic GMP(1-) + Water -> GMP + proton  (cytosol)
   Genes: EC50588_RS11050

61. Guanylate Kinase (GMP:ATP), EC 2.7.4.8
   ATP + GMP <-> ADP + GDP  (cytosol)
   Genes: (EC50588_RS06275 or EC50588_RS08535 or WP_001295237.1) or (EC50588_RS06275 or EC50588_RS08535 or WP_001295237.1)

62. guanylate kinase (GMPdATP), EC 2.7.4.8
   dATP + GMP <-> dADP + GDP  (cytosol)
   Genes: EC50588_RS06275 or WP_001295237.1 or EC50588_RS08535

63. adenylate kinase (dATP)
   AMP + dATP <-> ADP + dADP  (cytosol)
   Genes: 869671.4.4411_17.peg

64. Nucleoside-Diphosphate Kinase (ATP:dADP), EC 2.7.4.6
   ATP + dADP <-> ADP + dATP  (cytosol)
   Genes: EC50588_RS13970 or WP_000963837.1

65. ATP:AMP Phosphotransferase Ec:2.7.4.11
   ATP + dAMP(2-) <-> ADP + dADP  (cytosol)
   Genes: EC50588_RS02450 or WP_001220233.1

66. GMP Reductase, EC 1.7.1.7
   GMP + 2 proton + Nicotinamide adenine dinucleotide phosphate - reduced -> IMP + Nicotinamide adenine dinucleotide phosphate + Ammonium  (cytosol)
   Genes: 869671.4.4046.peg

67. Adenylosuccinate Synthase, EC 6.3.4.4
   L-aspartate + GTP + IMP -> N6-(1,2-Dicarboxyethyl)-AMP + GDP + 2 proton + hydrogenphosphate  (cytosol)
   Genes: 869671.4.3727.peg

68. IMP Dehydrogenase, EC 1.1.1.205
   Water + IMP + Nicotinamide adenine dinucleotide -> proton + Nicotinamide adenine dinucleotide - reduced + Xanthosine 5-phosphate  (cytosol)
   Genes: 869671.4.1962_19.peg

69. GMP Synthase, EC 6.3.5.2
   ATP + L-glutamine + Water + Xanthosine 5-phosphate -> AMP + L-glutamate + GMP + 2 proton + Diphosphate  (cytosol)
   Genes: 869671.4.1963_17.peg

70. 5-Nucleotidase (GMP), EC 3.1.3.5
   GMP + Water -> Guanosine + hydrogenphosphate  (cytosol)
   Genes: EC50588_RS02420

71. Guanosine ribohydrolase, EC 3.2.2.1
   Guanosine + Water -> Guanine + D-ribose  (cytosol)
   Genes: EC50588_RS16065 or EC50588_RS04520

72. guanosine kinase, EC 2.7.1.73
   ATP + Guanosine -> ADP + GMP + proton  (cytosol)
   Genes: EC50588_RS02435

73. Guanosine Aminohydrolase, EC 3.5.4.15
   Guanosine + Water + proton <-> Ammonium + xanthosine  (cytosol)
   Genes: EC50588_RS16710

74. Xanthosine hydrolase, EC 3.2.2.8
   Water + xanthosine -> D-ribose + Xanthine  (cytosol)
   Genes: EC50588_RS04520 or EC50588_RS16065

75. 5-Nucleotidase (XMP), EC 3.1.3.5
   Water + Xanthosine 5-phosphate -> hydrogenphosphate + xanthosine  (cytosol)
   Genes: EC50588_RS02420

76. Ribonucleoside-Diphosphate Reductase (ADP), EC 1.17.4.1
   ADP + Reduced thioredoxin -> dADP + Water + Oxidized thioredoxin  (cytosol)
   Genes: EC50588_RS15500 or (EC50588_RS13380 and EC50588_RS13385 and EC50588_RS13375) or EC50588_RS15505

77. Ribonucleoside-Diphosphate Reductase (GDP), EC 1.17.4.1
   GDP + Reduced thioredoxin -> dGDP + Water + Oxidized thioredoxin  (cytosol)
   Genes: EC50588_RS15500 or (EC50588_RS13380 and EC50588_RS13375 and EC50588_RS13385) or EC50588_RS15505

78. Ribonucleoside-Diphosphate Reductase (UDP), EC 1.17.4.1
   Reduced thioredoxin + UDP -> dUDP + Water + Oxidized thioredoxin  (cytosol)
   Genes: EC50588_RS15500 or (EC50588_RS13380 and EC50588_RS13385 and EC50588_RS13375) or EC50588_RS15505

79. ribonucleoside-triphosphate reductase (ATP), EC 1.17.4.2
   ATP + Reduced thioredoxin -> dATP + Water + Oxidized thioredoxin  (cytosol)
   Genes: EC50588_RS05335

80. ribonucleoside-triphosphate reductase (GTP), EC 1.17.4.2
   GTP + Reduced thioredoxin -> dGTP + Water + Oxidized thioredoxin  (cytosol)
   Genes: EC50588_RS05335

81. Sulfate Adenylyltransferase, EC 2.7.7.4
   ATP + proton + sulfate -> 5-adenylyl sulfate(2-) + Diphosphate  (cytosol)
   Genes: 869671.4.2187_9.peg or 869671.4.2188_10.peg

82. Adenylyl-Sulfate Kinase, EC 2.7.1.25
   5-adenylyl sulfate(2-) + ATP -> ADP + proton + Phosphoadenosine phosphosulfate  (cytosol)
   Genes: 869671.4.2186.peg

83. 3, 5-Bisphosphate Nucleotidase (Paps), EC 3.1.3.7
   Water + Phosphoadenosine phosphosulfate -> 5-adenylyl sulfate(2-) + hydrogenphosphate  (cytosol)
   Genes: WP_001241868.1

84. Thymidine Kinase (ATP:Thymidine), EC 2.7.1.145, 2.7.1.21
   ATP + Thymidine -> ADP + dTMP + proton  (cytosol)
   Genes: (EC50588_RS00440 or WP_000068079.1) or WP_001173673.1

85. UMP Kinase, EC 2.7.4.14, 2.7.4.22, 2.7.4.4
   ATP + UMP <-> ADP + UDP  (cytosol)
   Genes: (EC50588_RS02450 or WP_001220233.1) or (EC50588_RS06275 or EC50588_RS08535 or WP_001295237.1)

86. ITPcytidine 5-phosphotransferase, EC 2.7.4.14
   Cytidine + ITP(3-) -> CMP + proton + IDP(3-)  (cytosol)
   Genes: (EC50588_RS20950 or WP_000125016.1) or (WP_000808376.1 or EC50588_RS12715)

87. Nucleoside-Diphosphate Kinase (ATP:IDP), EC 2.7.4.6
   ATP + IDP(3-) <-> ADP + ITP(3-)  (cytosol)
   Genes: EC50588_RS13970 or WP_000963837.1

Genes: EC50588_RS05450, WP_001065695.1, EC50588_RS08435, 869671.4.4411_17.peg, WP_001220233.1, EC50588_RS02450, EC50588_RS11150, WP_000281702.1, EC50588_RS07735, EC50588_RS04170, WP_001269527.1, WP_000917117.1, EC50588_RS11060, 869671.4.2186.peg, 869671.4.3727.peg, EC50588_RS16870, WP_001060244.1, EC50588_RS04420, EC50588_RS05445, WP_001241868.1, EC50588_RS11050, EC50588_RS12830, EC50588_RS10815, WP_000207683.1, EC50588_RS16490, WP_001295424.1, EC50588_RS12715, WP_000808376.1, EC50588_RS20950, WP_000125016.1, WP_000567490.1, EC50588_RS18550, EC50588_RS16495, WP_001234767.1, WP_001295237.1, EC50588_RS08535, EC50588_RS06275, EC50588_RS21800, WP_001257000.1, EC50588_RS00440, WP_000068079.1, WP_001173673.1, EC50588_RS04735, WP_071532394.1, WP_000224877.1, 869671.4.4046.peg, 869671.4.1963_17.peg, EC50588_RS16065, EC50588_RS04520, EC50588_RS02435, WP_001299253.1, EC50588_RS07875, EC50588_RS03345, EC50588_RS12400, EC50588_RS12395, EC50588_RS12390, 869671.4.1962_19.peg, EC50588_RS13970, WP_000963837.1, 869671.4.1974_16.peg, EC50588_RS02420, WP_000057067.1, EC50588_RS12810, EC50588_RS08525, EC50588_RS14480, EC50588_RS15500, EC50588_RS13380, EC50588_RS13385, EC50588_RS13375, EC50588_RS15505, EC50588_RS05335, 869671.4.2187_9.peg, 869671.4.2188_10.peg, 869671.4.2270_20.peg, EC50588_RS16710